Glutamate metabolism in Salmonella enterica subsp houtenae serovar 16 z4 z32 str RKS3027
Subsystem of AGORA2 Salmonella enterica subsp houtenae serovar 16 z4 z32 str RKS3027, a genome-scale metabolic model of Salmonella enterica subsp houtenae serovar 16 z4 z32 str RKS3027, version 2.01. It holds 12 reactions and 17 genes.

- D-Glutamate ⇌ L-glutamate in the cytosol. glutamate racemase (EC 5.1.1.3), encoded by 1240348.7.3897.peg. MetaNetX MNXR31606.
- 2-Oxoglutarate + L-alanine ⇌ L-glutamate + Pyruvate in the cytosol. L-Alanine Transaminase (EC 2.6.1.2), encoded by 1240348.7.2299.peg. Rhea 19456; KEGG R00258; MetaNetX MNXR95698.
- ATP + L-glutamate + Ammonium → ADP + L-glutamine + H+ + phosphate in the cytosol. Glutamine Synthetase (EC 6.3.1.2), encoded by 1240348.7.3769_18.peg. Rhea 16172; KEGG R00253; MetaNetX MNXR100024.
- L-glutamine + H2O → L-glutamate + Ammonium in the cytosol. glutaminase (EC 1.4.1.13, 1.4.7.1, 3.5.1.2, 3.5.1.38, 4.3.3.6, 6.3.4.2, 6.3.5.2, 6.3.5.4, 6.3.5.5), encoded by 1240348.7.1418.peg or 1240348.7.949.peg. Rhea 15892; KEGG R00256; MetaNetX MNXR100030.
- L-glutamate + H+ → 4-Aminobutanoate + CO2 in the cytosol. Glutamate Decarboxylase (EC 4.1.1.15), encoded by D088_RS1000000976425. Rhea 17788; KEGG R00261; MetaNetX MNXR95942.
- 4-Aminobutanoate + 2-Oxoglutarate → L-glutamate + Succinic semialdehyde in the cytosol. 4-aminobutyrate transaminase (EC 2.6.1.19), encoded by D088_RS1000000983900.
- L-glutamate + H2O + NAD+ → 2-Oxoglutarate + H+ + NADH + Ammonium in the cytosol. glutamate dehydrogenase (NAD) (EC 1.4.1.4), encoded by 1240348.7.1806.peg. MetaNetX MNXR82979.
- L-glutamate + H2O + NADP+ ⇌ 2-Oxoglutarate + H+ + NADPH + Ammonium in the cytosol. glutamate dehydrogenase (NADP) (EC 1.4.1.4), encoded by 1240348.7.1164_8.peg or 1240348.7.1806.peg. MetaNetX MNXR82980.
- 2 L-glutamate + NADP+ ⇌ 2-Oxoglutarate + L-glutamine + H+ + NADPH in the cytosol. L-Glutamate:NADP+ oxidoreductase (transaminating) (EC 1.4.1.13), encoded by D088_RS1000000986365 and (D088_RS1000000986360 or D088_RS1000000982890). MetaNetX MNXR31609.
- 2-Oxoglutarate + L-glutamine + H+ + NADH → 2 L-glutamate + NAD+ in the cytosol. glutamate synthase (NADH2) (EC 1.4.1.13), encoded by 1240348.7.2419_2.peg or 1240348.7.2565_2.peg or 1240348.7.3179_2.peg or 1240348.7.3180_1.peg. MetaNetX MNXR31608.
- 1-Pyrroline-5-carboxylate + 2 H2O + NAD+ → L-glutamate + H+ + NADH in the cytosol. 1-pyrroline-5-carboxylate dehydrogenase (EC 1.5.1.12), encoded by D088_RS1000000976585. MetaNetX MNXR69619.
- L-Glutamate 5-semialdehyde + H2O + NAD+ → L-glutamate + 2 H+ + NADH in the cytosol. 1-pyrroline-5-carboxylate dehydrogenase (EC 1.5.1.12), encoded by D088_RS1000000976585. MetaNetX MNXR32297.

Genes: D088_RS1000000983900, 1240348.7.2299.peg, 1240348.7.3769_18.peg, D088_RS1000000976425, 1240348.7.1806.peg, 1240348.7.1164_8.peg, 1240348.7.1418.peg, 1240348.7.949.peg, D088_RS1000000986365, D088_RS1000000986360, D088_RS1000000982890, 1240348.7.3897.peg, 1240348.7.2419_2.peg, 1240348.7.2565_2.peg, 1240348.7.3179_2.peg, 1240348.7.3180_1.peg, D088_RS1000000976585